One subsystem of reduced_model_S3 (LewisLabUCSD/iCHO3K), a genome-scale metabolic model of an organism or community that the file does not name: 21 reactions and 25 genes.

- 2-oxoglutarate + 3-sulfino-l-alanine → l-glutamate(1-) + 3-sulfinopyruvate in the cytosol. 3-sulfino-alanine transaminase (irreversible) (EC 2.6.1.1), encoded by Got1.
- h2o + 3-sulfinopyruvate → proton + pyruvate + sulfite in the cytosol. 3-sulfinopyruvate hydrolase (spotaneous reaction) (EC 3.13.1), no gene assigned.
- h2o [cytosol] + sulfite [cytosol] + 2 ferricytochrome c [mitochondrion] → 2 proton [cytosol] + 2 ferrocytochrome c [mitochondrion] + sulfate [cytosol]. sulfite oxidase (EC 1.8.2.1), encoded by Suox.
- 2-oxoglutarate + l-cysteine ⇌ l-glutamate(1-) + mercaptopyruvate in the cytosol. cysteine transaminase (EC 2.6.1.1, 2.6.1.3), encoded by Got1.
- 2-oxoglutarate + l-cysteate ⇌ l-glutamate(1-) + 3-sulfopyruvate in the cytosol. L-Cysteate:2-oxoglutarate aminotransferase (EC 2.6.1.1), encoded by Got1.
- nicotinamide adenine dinucleotide + (s)-3-sulfonatolactate(2-) ⇌ proton + nicotinamide adenine dinucleotide - reduced + 3-sulfopyruvate in the cytosol. L-sulfolactate dehydrogenase (NAD+) (EC 1.1.1.310), encoded by Mdh1 or Mdh1b.
- mercaptopyruvate + hydrogen cyanide → proton + pyruvate + thiocyanate in the cytosol. 3-mercaptopyruvate sulfurtransferase (EC 2.8.1.2), encoded by Mpst.
- 2-oxoglutarate + 3-sulfino-l-alanine → l-glutamate(1-) + 3-sulfinopyruvate in the mitochondrion. 3-sulfino-alanine transaminase (irreversible), mitochondrial (EC 2.6.1.1), encoded by Got2.
- h2o + 3-sulfinopyruvate → pyruvate + proton + sulfite in the mitochondrion. 3-sulfinopyruvate hydrolase (spotaneous reaction), mitochondrial (EC 3.13.1), no gene assigned.
- sulfite + 3-mercaptopyruvate → pyruvate + thiosulfate in the mitochondrion. 3-Mercaptopyruvate:Cyanide Sulfurtransferase, encoded by Mpst or Tst.
- h2o + o2 + sulfite → hydrogen peroxide + sulfate in the mitochondrion. Sulfite:oxygen oxidoreductase Sulfur metabolism EC:1.8.3.1, encoded by Suox.
- 2-oxoglutarate + l-cysteine ⇌ l-glutamate(1-) + 3-mercaptopyruvate in the mitochondrion. cysteine transaminase (mitochondrial) (EC 2.6.1.1, 2.6.1.3), encoded by Got2.
- s-adenosyl-l-methionine + DNA → s-adenosyl-l-homocysteine + dna 5-methylcytosine + proton in the nucleus. DNA (cytosine-5-)-methyltransferase, nucleus (EC 2.1.1.37), encoded by Dnmt1 or Trdmt1 or LOC100751727 or Dnmt3a.
- o2 + 1,2-dihydroxy-5-(methylthio)pent-1-en-3-one ⇌ formate + 4-methylthio-2-oxobutanoate in the cytosol. GAUGE-R07364, encoded by LOC100754671 or Adi1.
- nicotinamide adenine dinucleotide phosphate + 2 l-cysteine ⇌ proton + nicotinamide adenine dinucleotide phosphate - reduced + l-cystine in the cytosol. NADPH:CoA-glutathione oxidoreductase EC:1.8.1.9 (EC 1.8.1.10), encoded by Txnrd1 or Txnrd2.
- (s)-3-sulfonatolactate(2-) [cytosol] → (s)-3-sulfonatolactate(2-) [extracellular space]. L-sulfolactate transport (cytosol to extracellular), no gene assigned.
- putrescine + o2 + h2o → hydrogen peroxide + ammonium + 4-aminobutanal in the extracellular space. Putrescine:oxygen oxidoreductase (deaminating) (EC 1.4.3.10, 1.4.3.22, 1.4.3.6), encoded by LOC100771382 or LOC100763954.
- h2o + s-adenosyl-l-homocysteine ⇌ l-homocysteine + adenosine in the cytosol. adenosylhomocysteinase, encoded by Ahcy or Ahcyl1 or Ahcyl2.
- l-homocysteine + 5-methyltetrahydrofolate → proton + l-methionine + 5,6,7,8-tetrahydrofolate in the cytosol. methionine synthase (EC 2.1.1.13), encoded by Mtr.
- atp c10h12n5o13p3 + h2o + l-methionine → diphosphate + s-adenosyl-l-methionine + phosphate in the cytosol. methionine adenosyltransferase (EC 2.5.1.6), encoded by Mat1a or (Mat2b and Mat2a).
- s-adenosyl-l-methionine + DNA → proton + s-adenosyl-l-homocysteine + dna 5-methylcytosine in the cytosol. S-Adenosyl-L-Methionine:DNA (Cytosine-5-)-Methyltransferase, encoded by LOC100751727 or Dnmt3a or Dnmt1 or Dnmt3l.

Genes: Got1, Got2, Ahcy, Ahcyl1, Ahcyl2, Dnmt1, Trdmt1, LOC100751727, Dnmt3a, LOC100754671, Adi1, Dnmt3l, Mpst, Tst, Mat1a, Mat2b, Mat2a, Mtr, Txnrd1, Txnrd2, Suox, Mdh1, Mdh1b, LOC100771382, LOC100763954

Subsystem: METHIONINE AND CYSTEINE METABOLISM